469616.30 (emmamglass/PATHGENN): Galactose metabolism
Organism: Fusobacterium mortiferum ATCC 9817
24 reactions and 30 genes.
The model file names no subsystems; reactions are grouped by the subsystem or pathway that their identifiers have in BiGG, VMH, KEGG or MetaCyc, so a group may be only a fragment of its pathway.
Gene identifiers with a prefix, such as fmo:C4N19_13090, appear to be sequence matches in KEGG and can belong to other species.

1. 4-epimerase, EC 5.1.3.2
   UDP-glucose ⇌ UDP-galactose  (cytosol)
   Genes: fmo:C4N19_13090 or fmo:C4N19_05890

2. UDPglucose:alpha-D-galactose-1-phosphate uridylyltransferase, EC 2.7.7.12
   D-Galactose 1-phosphate + UDP-glucose ⇌ UDP-galactose + Glucose-1-phosphate  (cytosol)
   Genes: fmo:C4N19_05895

3. Lactose galactohydrolase, EC 3.2.1.108
   beta-Lactose + H2O ⇌ beta D-Galactose + ALPHA-D-GLUCOSE  (cytosol)
   Genes: lrs:PX52LOC_03356 or lgo:JCM16774_1905 or psn:Pedsa_3402 or fmo:C4N19_03960

4. Melibiose Galactohydrolase, EC 3.2.1.22
   Melibiose + H2O ⇌ alpha-D-Galactose + ALPHA-D-GLUCOSE  (cytosol)
   Genes: fmo:C4N19_09615 or fmo:C4N19_07040

5. R06070, EC 3.2.1.-, 3.2.1.22
   Melitose + H2O ⇌ Sucrose + alpha-D-Galactose  (cytosol)
   Genes: fmo:C4N19_09615 or fmo:C4N19_07040

6. Sucrose Alpha-Glucohydrolase, EC 3.2.1.10, 3.2.1.20, 3.2.1.26
   H2O + Sucrose ⇌ D-Fructose + ALPHA-D-GLUCOSE  (cytosol)
   Genes: fmo:C4N19_09605 or fmo:C4N19_08040

7. Stachyose Fructohydrolase, EC 3.2.1.26
   H2O + Stachyose ⇌ D-Fructose + Manninotriose  (cytosol)
   Genes: fmo:C4N19_09605 or fmo:C4N19_08040

8. Raffinose Fructohydrolase, EC 3.2.1.26
   H2O + Melitose ⇌ D-Fructose + Melibiose  (cytosol)
   Genes: fmo:C4N19_09605 or fmo:C4N19_08040

9. Manninotriose Galactohydrolase, EC 3.2.1.22
   Manninotriose + H2O ⇌ Galactose + Melibiose  (cytosol)
   Genes: fmo:C4N19_09615 or fmo:C4N19_07040

10. Galactosylglycerol Galactohydrolase, EC 3.2.1.22
   Galactosylglycerol + H2O ⇌ Glycerol + Galactose  (cytosol)
   Genes: fmo:C4N19_09615 or fmo:C4N19_07040

11. Melibiitol Galactohydrolase, EC 3.2.1.22
   Melibiitol + H2O ⇌ Sorbitol + Galactose  (cytosol)
   Genes: fmo:C4N19_09615 or fmo:C4N19_07040

12. Epimelibiose Galactohydrolase, EC 3.2.1.22
   Epimelibiose + H2O ⇌ D-Mannose + Galactose  (cytosol)
   Genes: fmo:C4N19_09615 or fmo:C4N19_07040

13. 3-O-Alpha-D-Galactosyl-1D-Myo-Inositol Galactohydrolase, EC 3.2.1.22
   Galactinol + H2O ⇌ L-Inositol + Galactose  (cytosol)
   Genes: fmo:C4N19_09615 or fmo:C4N19_07040

14. ATP:D-galactose 1-phosphotransferase, EC 2.7.1.6
   ATP + Galactose ⇌ ADP + H+ + D-Galactose 1-phosphate  (cytosol)
   Genes: fmo:C4N19_05900

15. R03634, EC 3.2.1.22
   Stachyose + H2O ⇌ Melitose + alpha-D-Galactose  (cytosol)
   Genes: fmo:C4N19_09615 or fmo:C4N19_07040

16. CTP:D-Tagatose 6-phosphate 1-phosphotransferase, EC 2.7.1.11
   CTP + D-Tagatose 6-phosphate ⇌ H+ + CDP + D-Tagatose 1,6-biphosphate  (cytosol)
   Genes: fmo:C4N19_05615

17. D-Tagatose 1,6-Bisphosphate D-Glyceraldehyde-3-Phosphate-Lyase (Glycerone-Phosphate-Forming), EC 4.1.2.40
   D-Tagatose 1,6-biphosphate ⇌ Glycerone-phosphate + Glyceraldehyde3-phosphate  (cytosol)
   Genes: fmo:C4N19_05885 or fmo:C4N19_04720

18. ITP:D-Tagatose 6-phosphate 1-phosphotransferase, EC 2.7.1.11
   ITP + D-Tagatose 6-phosphate ⇌ IDP + H+ + D-Tagatose 1,6-biphosphate  (cytosol)
   Genes: fmo:C4N19_05615

19. UTP:D-Tagatose 6-phosphate 1-phosphotransferase, EC 2.7.1.11
   UTP + D-Tagatose 6-phosphate ⇌ UDP + H+ + D-Tagatose 1,6-biphosphate  (cytosol)
   Genes: fmo:C4N19_05615

20. ATP:D-tagatose-6-phosphate 1-phosphotransferase, EC 2.7.1.11, 2.7.1.144, 2.7.1.56
   ATP + D-Tagatose 6-phosphate ⇌ ADP + H+ + D-Tagatose 1,6-biphosphate  (cytosol)
   Genes: fmo:C4N19_05615 or fmo:C4N19_04725

21. Protein-N(pai)-phosphohistidine:N-Acetyl-D-galactosamine N(pai)-phosphotransferase, EC 2.7.1.69
   N-Acetyl-beta-D-galactosamine + Protein N-pros-phosphohistidine ⇌ N-Acetyl-D-galactosamine 6-phosphate + Protein histidine  (cytosol)
   Genes: fmo:C4N19_04675 or fmo:C4N19_04685 or fmo:C4N19_04670 or fmo:C4N19_04680

22. Protein-N(pai)-phosphohistidine:sugar N(pai)-phosphotransferase, EC 2.7.1.69
   beta-Lactose + Protein N-pros-phosphohistidine ⇌ Lactose-6-phosphate + Protein histidine  (cytosol)
   Genes: csb:CLSA_c41090 or laca:LAC1533_0050 or sri:SELR_04240 or lra:LRHK_640 or leq:BCB68_02660 or slz:B5P37_02955 or str:Sterm_3457

23. Protein-N(pai)-phosphohistidine:sugar N(pai)-phosphotransferase, EC 2.7.1.69
   Dulcose + Protein N-pros-phosphohistidine ⇌ Galactitol 1-phosphate + Protein histidine  (cytosol)
   Genes: fmo:C4N19_01260 or fmo:C4N19_01265 or fva:FV113G1_16350

24. Protein-N(Pai)-Phosphohistidine:D-Galactosamine N(Pai)-Phosphotransferase, EC 2.7.1.69
   D-Chondrosamine + Protein N-pros-phosphohistidine ⇌ D-Galactosamine 6-phosphate + Protein histidine  (cytosol)
   Genes: fmo:C4N19_04670

Genes: fmo:C4N19_13090, fmo:C4N19_05890, lrs:PX52LOC_03356, lgo:JCM16774_1905, psn:Pedsa_3402, fmo:C4N19_03960, fmo:C4N19_05885, fmo:C4N19_04720, fmo:C4N19_05615, fmo:C4N19_04725, fmo:C4N19_09615, fmo:C4N19_07040, fmo:C4N19_09605, fmo:C4N19_08040, fmo:C4N19_04675, fmo:C4N19_04685, fmo:C4N19_04670, fmo:C4N19_04680, csb:CLSA_c41090, laca:LAC1533_0050, sri:SELR_04240, lra:LRHK_640, leq:BCB68_02660, slz:B5P37_02955, str:Sterm_3457, fmo:C4N19_01260, fmo:C4N19_01265, fva:FV113G1_16350, fmo:C4N19_05895, fmo:C4N19_05900